PHAs Metabolism in an organism or community that the file does not name
Subsystem of SRR9275400.asm1 (Gibbons-Lab/2021_microbiome_course_data), a genome-scale metabolic model of an organism or community that the file does not name. It holds 94 reactions and 3 genes.
The model file names no subsystems; reactions are grouped by the subsystem or pathway that their identifiers have in BiGG, VMH, KEGG or MetaCyc, so a group may be only a fragment of its pathway.

1. 3 Hydroxyacyl ACPCoA Transacylase
   (R)-3-Hydroxyoctanoyl-[acyl-carrier protein] + Coenzyme A <=> Acyl carrier protein + (R)-Hydroxyoctanoyl-CoA  (cytosol)

2. 3 hydroxyacyl Coa dehydratase   3R  3 hydroxyoctanoyl CoA
   (R)-Hydroxyoctanoyl-CoA <=> H2O + Trans-Oct-2-enoyl-CoA  (cytosol)
   Genes: k79_274_70

3. R hydroxy acyl CoA thioesterase  C80
   (R)-Hydroxyoctanoyl-CoA + H2O => 3 hydroxyoctanoic acid + Coenzyme A + H+  (cytosol)

4. R 3 Hydroxyacid Acyl CoA Synthetase  C80
   3 hydroxyoctanoic acid + ATP + Coenzyme A => (R)-Hydroxyoctanoyl-CoA + AMP + Diphosphate  (cytosol)
   Genes: k79_89_33

5. 3R  3 Hydroxyacyl CoANADP oxidoreductase, EC 1.1.1.36
   3-Oxooctanoyl-CoA + H+ + Nicotinamide adenine dinucleotide phosphate - reduced <=> (R)-Hydroxyoctanoyl-CoA + Nicotinamide adenine dinucleotide phosphate  (cytosol)
   Genes: k79_66_10

6. R 3 Hydroxyacid Acyl CoA Synthetase  C40
   ATP + (R)-3-Hydroxybutanoate + Coenzyme A => (R)-3-Hydroxybutyryl-CoA + AMP + Diphosphate  (cytosol)
   Genes: k79_89_33

7. 3R  3 Hydroxyacyl CoANADP oxidoreductase, EC 1.1.1.36
   3-Oxodecanoyl-CoA + H+ + Nicotinamide adenine dinucleotide phosphate - reduced <=> (R)-Hydroxydecanoyl-CoA + Nicotinamide adenine dinucleotide phosphate  (cytosol)
   Genes: k79_66_10

8. 3 hydroxyacyl Coa dehydratase   3R  3 hydroxydecanoyl CoA
   (R)-Hydroxydecanoyl-CoA <=> Trans-Dec-2-enoyl-CoA + H2O  (cytosol)
   Genes: k79_274_70

9. R hydroxy acyl CoA thioesterase  C100
   (R)-Hydroxydecanoyl-CoA + H2O => 3 hydroxydecanoic acid + Coenzyme A + H+  (cytosol)

10. R 3 Hydroxyacid Acyl CoA Synthetase  C100
   3 hydroxydecanoic acid + ATP + Coenzyme A => (R)-Hydroxydecanoyl-CoA + AMP + Diphosphate  (cytosol)
   Genes: k79_89_33

11. R  Hydroxyacyl CoANADP oxidoreductase
   3-Oxododecanoyl-CoA + H+ + Nicotinamide adenine dinucleotide phosphate - reduced <=> (R)-3-Hydroxydodecanoyl-CoA + Nicotinamide adenine dinucleotide phosphate  (cytosol)
   Genes: k79_66_10

12. 3 hydroxyacyl Coa dehydratase   3R  3 hydroxydodecanoyl CoA
   (R)-3-Hydroxydodecanoyl-CoA <=> Trans-Dodec-2-enoyl-CoA + H2O  (cytosol)
   Genes: k79_274_70

13. R hydroxy acyl CoA thioesterase  C120
   (R)-3-Hydroxydodecanoyl-CoA + H2O => 3 Hydroxydodecanoic acid + Coenzyme A + H+  (cytosol)

14. R 3 Hydroxyacid Acyl CoA Synthetase  C120
   3 Hydroxydodecanoic acid + ATP + Coenzyme A => (R)-3-Hydroxydodecanoyl-CoA + AMP + Diphosphate  (cytosol)
   Genes: k79_89_33

15. R  Hydroxyacyl CoANADP oxidoreductase
   3 oxo 5Z dodedecenyl CoA + H+ + Nicotinamide adenine dinucleotide phosphate - reduced <=> (R)-Hydroxydodecanoyl-5-en-CoA + Nicotinamide adenine dinucleotide phosphate  (cytosol)
   Genes: k79_66_10

16. 3 hydroxyacyl Coa dehydratase   3R  3 hydroxy  5Z  dodedecenyl CoA
   (R)-Hydroxydodecanoyl-5-en-CoA <=> Trans cis dodedeca 2 5 dienoyl CoA + H2O  (cytosol)
   Genes: k79_274_70

17. R hydroxy acyl CoA thioesterase  C121
   (R)-Hydroxydodecanoyl-5-en-CoA + H2O => 3 Hydroxydodecanoic 5 en acid + Coenzyme A + H+  (cytosol)

18. R 3 Hydroxyacid Acyl CoA Synthetase  C121
   3 Hydroxydodecanoic 5 en acid + ATP + Coenzyme A => (R)-Hydroxydodecanoyl-5-en-CoA + AMP + Diphosphate  (cytosol)
   Genes: k79_89_33

19. R  Hydroxyacyl CoANADP oxidoreductase
   3 oxo 6Z dodedecenyl CoA + H+ + Nicotinamide adenine dinucleotide phosphate - reduced <=> 3 hydroxy 6Z dodedecenyl CoA + Nicotinamide adenine dinucleotide phosphate  (cytosol)
   Genes: k79_66_10

20. 3 hydroxyacyl Coa dehydratase   R  3 hydroxy  6Z  dodedecenyl CoA
   3 hydroxy 6Z dodedecenyl CoA <=> Trans cis dodedec 2 6 dienoyl CoA + H2O  (cytosol)
   Genes: k79_274_70

21. R hydroxy acyl CoA thioesterase  C121d6
   3 hydroxy 6Z dodedecenyl CoA + H2O => 3 Hydroxydodecanoic 6 en acid + Coenzyme A + H+  (cytosol)

22. R 3 Hydroxyacid Acyl CoA Synthetase  C121d6
   3 Hydroxydodecanoic 6 en acid + ATP + Coenzyme A => 3 hydroxy 6Z dodedecenyl CoA + AMP + Diphosphate  (cytosol)
   Genes: k79_89_33

23. 3R  3 Hydroxyacyl CoANADP oxidoreductase, EC 1.1.1.36
   3-Oxotetradecanoyl-CoA + H+ + Nicotinamide adenine dinucleotide phosphate - reduced <=> (R)-3-hydroxytetradecanoyl-coa + Nicotinamide adenine dinucleotide phosphate  (cytosol)
   Genes: k79_66_10

24. 3 hydroxyacyl Coa dehydratase   3R  3 hydroxytetradecanoyl CoA
   (R)-3-hydroxytetradecanoyl-coa <=> H2O + Trans-Tetradec-2-enoyl-CoA  (cytosol)
   Genes: k79_274_70

25. R hydroxy acyl CoA thioesterase  C140
   (R)-3-hydroxytetradecanoyl-coa + H2O => 3 Hydroxytetradecanoic acid + Coenzyme A + H+  (cytosol)

26. R 3 Hydroxyacid Acyl CoA Synthetase  C140
   3 Hydroxytetradecanoic acid + ATP + Coenzyme A => (R)-3-hydroxytetradecanoyl-coa + AMP + Diphosphate  (cytosol)
   Genes: k79_89_33

27. R  Hydroxyacyl CoANADP oxidoreductase
   3 oxo 5Z tetradecenyl CoA + H+ + Nicotinamide adenine dinucleotide phosphate - reduced <=> 3 hydroxy 5Z tetradecenyl CoA + Nicotinamide adenine dinucleotide phosphate  (cytosol)
   Genes: k79_66_10

28. 3 hydroxyacyl Coa dehydratase   3R  3 hydroxy  5Z  tetradecenyl CoA
   3 hydroxy 5Z tetradecenyl CoA <=> H2O + Trans cis tetradeca 2 5 dienoyl CoA  (cytosol)
   Genes: k79_274_70

29. R hydroxy acyl CoA thioesterase  C141
   3 hydroxy 5Z tetradecenyl CoA + H2O => 3 hydroxy 5Z tetradecenic acid + Coenzyme A + H+  (cytosol)

30. R 3 Hydroxyacid Acyl CoA Synthetase  C141
   3 hydroxy 5Z tetradecenic acid + ATP + Coenzyme A => 3 hydroxy 5Z tetradecenyl CoA + AMP + Diphosphate  (cytosol)
   Genes: k79_89_33

31. R  Hydroxyacyl CoANADP oxidoreductase
   3 oxo 7Z tetradecenyl CoA + H+ + Nicotinamide adenine dinucleotide phosphate - reduced <=> (R)-3-hydroxy-cis-myristol-7-eoyl-CoA + Nicotinamide adenine dinucleotide phosphate  (cytosol)
   Genes: k79_66_10

32. 3 hydroxyacyl Coa dehydratase   3R  3 hydroxy  7Z  tetradecenyl CoA
   (R)-3-hydroxy-cis-myristol-7-eoyl-CoA <=> H2O + Trans cis tetradeca 2 7 dienoyl CoA  (cytosol)
   Genes: k79_274_70

33. R hydroxy acyl CoA thioesterase  C141
   (R)-3-hydroxy-cis-myristol-7-eoyl-CoA + H2O => 3 hydroxy cis myristol 7 en + Coenzyme A + H+  (cytosol)

34. R 3 Hydroxyacid Acyl CoA Synthetase  C141
   3 hydroxy cis myristol 7 en + ATP + Coenzyme A => (R)-3-hydroxy-cis-myristol-7-eoyl-CoA + AMP + Diphosphate  (cytosol)
   Genes: k79_89_33

35. R  Hydroxyacyl CoANADP oxidoreductase
   3 oxo 5Z 8Z tetradec dienyl CoA + H+ + Nicotinamide adenine dinucleotide phosphate - reduced <=> 3 hydroxy 5Z 8Z tetradecedienyl CoA + Nicotinamide adenine dinucleotide phosphate  (cytosol)
   Genes: k79_66_10

36. 3 hydroxyacyl Coa dehydratase   3R  3 hydroxy 5Z 8Z  tetradecedienyl CoA
   3 hydroxy 5Z 8Z tetradecedienyl CoA <=> H2O + Trans cis cis tetradec 2 5 8 trienoyl CoA  (cytosol)
   Genes: k79_274_70

37. R hydroxy acyl CoA thioesterase  C142
   3 hydroxy 5Z 8Z tetradecedienyl CoA + H2O => 3 hydroxy 5Z 8Z tetradecedienic acid + Coenzyme A + H+  (cytosol)

38. R 3 Hydroxyacid Acyl CoA Synthetase  C142
   3 hydroxy 5Z 8Z tetradecedienic acid + ATP + Coenzyme A => 3 hydroxy 5Z 8Z tetradecedienyl CoA + AMP + Diphosphate  (cytosol)
   Genes: k79_89_33

39. 3R  3 Hydroxyacyl CoANADP oxidoreductase, EC 1.1.1.36
   3-Oxohexanoyl-CoA + H+ + Nicotinamide adenine dinucleotide phosphate - reduced <=> (R)-Hydroxyhexanoyl-CoA + Nicotinamide adenine dinucleotide phosphate  (cytosol)
   Genes: k79_66_10

40. 3 hydroxyacyl Coa dehydratase   3R  3 hydroxyhexanoyl CoA
   (R)-Hydroxyhexanoyl-CoA <=> H2O + Trans-Hex-2-enoyl-CoA  (cytosol)
   Genes: k79_274_70

41. R hydroxy acyl CoA thioesterase  C60
   (R)-Hydroxyhexanoyl-CoA + H2O => 3 hydroxyhexanoic acid + Coenzyme A + H+  (cytosol)

42. R 3 Hydroxyacid Acyl CoA Synthetase  C60
   3 hydroxyhexanoic acid + ATP + Coenzyme A => (R)-Hydroxyhexanoyl-CoA + AMP + Diphosphate  (cytosol)
   Genes: k79_89_33

43. 3R  3 Hydroxyacyl CoANADP oxidoreductase
   3 oxoheptanoyl CoA + H+ + Nicotinamide adenine dinucleotide phosphate - reduced <=> 3 Hydroxyheptanoyl CoA + Nicotinamide adenine dinucleotide phosphate  (cytosol)
   Genes: k79_66_10

44. 3 hydroxyacyl Coa dehydratase   3R  3 hydroxyheptanoyl CoA
   3 Hydroxyheptanoyl CoA <=> H2O + Hep 2 enoyl CoA  (cytosol)
   Genes: k79_274_70

45. R hydroxy acyl CoA thioesterase  C70
   3 Hydroxyheptanoyl CoA + H2O => 3 hydroxyheptanoic acid + Coenzyme A + H+  (cytosol)

46. R 3 Hydroxyacid Acyl CoA Synthetase  C70
   3 hydroxyheptanoic acid + ATP + Coenzyme A => 3 Hydroxyheptanoyl CoA + AMP + Diphosphate  (cytosol)
   Genes: k79_89_33

47. 3R  3 Hydroxyacyl CoANADP oxidoreductase
   3 Oxononanoyl CoA + H+ + Nicotinamide adenine dinucleotide phosphate - reduced <=> 3 Hydroxynonanoyl CoA + Nicotinamide adenine dinucleotide phosphate  (cytosol)
   Genes: k79_66_10

48. 3 hydroxyacyl Coa dehydratase   3R  3 hydroxynonanoyl CoA
   3 Hydroxynonanoyl CoA <=> H2O + Nona 2 enoyl CoA  (cytosol)
   Genes: k79_274_70

49. R hydroxy acyl CoA thioesterase  C90
   3 Hydroxynonanoyl CoA + H2O => 3 hydroxynonanoic acid + Coenzyme A + H+  (cytosol)

50. R 3 Hydroxyacid Acyl CoA Synthetase  C90
   3 hydroxynonanoic acid + ATP + Coenzyme A => 3 Hydroxynonanoyl CoA + AMP + Diphosphate  (cytosol)
   Genes: k79_89_33

51. R  Hydroxyacyl CoANADP oxidoreductase
   3 Oxophenyldecanoyl CoA + H+ + Nicotinamide adenine dinucleotide phosphate - reduced <=> 3 Hydroxyphenyldecanoyl CoA + Nicotinamide adenine dinucleotide phosphate  (cytosol)
   Genes: k79_66_10

52. 3 hydroxyacyl Coa dehydratase   3R  3 hydroxyphenyldecanoyl CoA
   3 Hydroxyphenyldecanoyl CoA <=> H2O + Phenyl deca 2 enoyl CoA  (cytosol)
   Genes: k79_274_70

53. R hydroxy phenyl acyl CoA thioesterase  Phenyl C100
   3 Hydroxyphenyldecanoyl CoA + H2O => 3 Hydroxy 10 phenyldecanoic acid + Coenzyme A + H+  (cytosol)

54. R 3 Hydroxyacid Acyl CoA Synthetase  Phenyl C100
   3 Hydroxy 10 phenyldecanoic acid + ATP + Coenzyme A => 3 Hydroxyphenyldecanoyl CoA + AMP + Diphosphate  (cytosol)
   Genes: k79_89_33

55. R  Hydroxyacyl CoANADP oxidoreductase
   3 Oxophenylbutanoyl CoA + H+ + Nicotinamide adenine dinucleotide phosphate - reduced <=> 3 Hydroxyphenylbutanoyl CoA + Nicotinamide adenine dinucleotide phosphate  (cytosol)
   Genes: k79_66_10

56. 3 hydroxyacyl Coa dehydratase   3R  3 hydroxyphenylbutanoyl CoA
   3 Hydroxyphenylbutanoyl CoA <=> H2O + 4 Phenyl but 2 enoyl CoA  (cytosol)
   Genes: k79_274_70

57. R hydroxy phenyl acyl CoA thioesterase  Phenyl C40
   3 Hydroxyphenylbutanoyl CoA + H2O => 3 Hydroxyphenylbutanoic acid + Coenzyme A + H+  (cytosol)

58. R 3 Hydroxyacid Acyl CoA Synthetase  Phenyl C40
   3 Hydroxyphenylbutanoic acid + ATP + Coenzyme A => 3 Hydroxyphenylbutanoyl CoA + AMP + Diphosphate  (cytosol)
   Genes: k79_89_33

59. R  Hydroxyacyl CoANADP oxidoreductase
   3 Oxophenylpentanoyl CoA + H+ + Nicotinamide adenine dinucleotide phosphate - reduced <=> 3 Hydroxyphenylpentanoyl CoA + Nicotinamide adenine dinucleotide phosphate  (cytosol)
   Genes: k79_66_10

60. 3 hydroxyacyl Coa dehydratase   3R  3 hydroxyphenylpentanoyl CoA
   3 Hydroxyphenylpentanoyl CoA <=> H2O + Phenyl pent 2 enoyl CoA  (cytosol)
   Genes: k79_274_70

61. R hydroxy phenyl acyl CoA thioesterase  Phenyl C50
   3 Hydroxyphenylpentanoyl CoA + H2O => 3 Hydroxy 5 phenylpentanoic acic + Coenzyme A + H+  (cytosol)

62. R 3 Hydroxyacid Acyl CoA Synthetase  Phenyl C50
   3 Hydroxy 5 phenylpentanoic acic + ATP + Coenzyme A => 3 Hydroxyphenylpentanoyl CoA + AMP + Diphosphate  (cytosol)
   Genes: k79_89_33

63. R  Hydroxyacyl CoANADP oxidoreductase
   3 Oxophenylhexanoyl CoA + H+ + Nicotinamide adenine dinucleotide phosphate - reduced <=> 3 Hydroxyphenylhexanoyl CoA + Nicotinamide adenine dinucleotide phosphate  (cytosol)
   Genes: k79_66_10

64. 3 hydroxyacyl Coa dehydratase   3R  3 hydroxyphenylhexanoyl CoA
   3 Hydroxyphenylhexanoyl CoA <=> H2O + Phenyl hexa 2 enoyl CoA  (cytosol)
   Genes: k79_274_70

65. R hydroxy phenyl acyl CoA thioesterase  Phenyl C60
   3 Hydroxyphenylhexanoyl CoA + H2O => 3 Hydroxy 6 phenylhexanoic acid + Coenzyme A + H+  (cytosol)

66. R 3 Hydroxyacid Acyl CoA Synthetase  Phenyl C60
   3 Hydroxy 6 phenylhexanoic acid + ATP + Coenzyme A => 3 Hydroxyphenylhexanoyl CoA + AMP + Diphosphate  (cytosol)
   Genes: k79_89_33

67. R  Hydroxyacyl CoANADP oxidoreductase
   3 Oxophenylheptanoyl CoA + H+ + Nicotinamide adenine dinucleotide phosphate - reduced <=> 3 Hydroxyphenylheptanoyl CoA + Nicotinamide adenine dinucleotide phosphate  (cytosol)
   Genes: k79_66_10

68. 3 hydroxyacyl Coa dehydratase   3R  3 hydroxyphenylheptanoyl CoA
   3 Hydroxyphenylheptanoyl CoA <=> H2O + Phenyl hepta 2 enoyl CoA  (cytosol)
   Genes: k79_274_70

69. R hydroxy phenyl acyl CoA thioesterase  Phenyl C70
   3 Hydroxyphenylheptanoyl CoA + H2O => 3 Hydroxy 7 phenylheptanoic acid + Coenzyme A + H+  (cytosol)

70. R 3 Hydroxyacid Acyl CoA Synthetase  Phenyl C70
   3 Hydroxy 7 phenylheptanoic acid + ATP + Coenzyme A => 3 Hydroxyphenylheptanoyl CoA + AMP + Diphosphate  (cytosol)
   Genes: k79_89_33

71. R  Hydroxyacyl CoANADP oxidoreductase
   3 Oxophenyloctanoyl CoA + H+ + Nicotinamide adenine dinucleotide phosphate - reduced <=> 3 Hydroxyphenyloctanoyl CoA + Nicotinamide adenine dinucleotide phosphate  (cytosol)
   Genes: k79_66_10

72. 3 hydroxyacyl Coa dehydratase   3R  3 hydroxyphenyloctanoyl CoA
   3 Hydroxyphenyloctanoyl CoA <=> H2O + Phenyl octa 2 enoyl CoA  (cytosol)
   Genes: k79_274_70

73. R hydroxy phenyl acyl CoA thioesterase  Phenyl C80
   3 Hydroxyphenyloctanoyl CoA + H2O => 3 Hydroxy 8 phenyloctanoic acid + Coenzyme A + H+  (cytosol)

74. R 3 Hydroxyacid Acyl CoA Synthetase  Phenyl C80
   3 Hydroxy 8 phenyloctanoic acid + ATP + Coenzyme A => 3 Hydroxyphenyloctanoyl CoA + AMP + Diphosphate  (cytosol)
   Genes: k79_89_33

75. R  Hydroxyacyl CoANADP oxidoreductase
   3 Oxophenylnonanoyl CoA + H+ + Nicotinamide adenine dinucleotide phosphate - reduced <=> 3 Hydroxyphenylnonanoyl CoA + Nicotinamide adenine dinucleotide phosphate  (cytosol)
   Genes: k79_66_10

76. 3 hydroxyacyl Coa dehydratase   3R  3 hydroxyphenylnonanoyl CoA
   3 Hydroxyphenylnonanoyl CoA <=> H2O + Phenyl nona 2 enoyl CoA  (cytosol)
   Genes: k79_274_70

77. R hydroxy phenyl acyl CoA thioesterase  Phenyl C90
   3 Hydroxyphenylnonanoyl CoA + H2O => 3 Hydroxy 9 phenylnonanoic acid + Coenzyme A + H+  (cytosol)

78. R 3 Hydroxyacid Acyl CoA Synthetase  Phenyl C90
   3 Hydroxy 9 phenylnonanoic acid + ATP + Coenzyme A => 3 Hydroxyphenylnonanoyl CoA + AMP + Diphosphate  (cytosol)
   Genes: k79_89_33

79. R  Hydroxyacyl CoANADP oxidoreductase
   3 Oxo 6 acetylthiohexanoyl CoA + H+ + Nicotinamide adenine dinucleotide phosphate - reduced <=> 3 Hydroxy 6 acetylthiohexanoyl CoA + Nicotinamide adenine dinucleotide phosphate  (cytosol)
   Genes: k79_66_10

80. 3 hydroxyacyl Coa dehydratase   3R  3 hydroxy 6 acetylthiohexanoyl CoA
   3 Hydroxy 6 acetylthiohexanoyl CoA <=> 6 acetylthiohex 2 enoyl CoA + H2O  (cytosol)
   Genes: k79_274_70

81. R hydroxy acetylthio acyl CoA thioesterase  Acetylthio C60
   3 Hydroxy 6 acetylthiohexanoyl CoA + H2O => 3 Hydroxy 6acetylthiohexanoic acid + Coenzyme A + H+  (cytosol)

82. R 3 Hydroxyacid Acyl CoA Synthetase  Acetylthio C60
   3 Hydroxy 6acetylthiohexanoic acid + ATP + Coenzyme A => 3 Hydroxy 6 acetylthiohexanoyl CoA + AMP + Diphosphate  (cytosol)
   Genes: k79_89_33

83. R 3 Hydroxyacid Acyl CoA Synthetase  C101
   3 Hydroxy 4Z decenic acid + ATP + Coenzyme A => 3 Hydroxy 4Z decenoyl CoA + AMP + Diphosphate  (cytosol)
   Genes: k79_89_33

84. 3 hydroxyacyl Coa dehydratase   R  3 hydroxy  4Z  decenyl CoA
   3 Hydroxy 4Z decenoyl CoA <=> 2 trans 4 cis decadienoyl CoA + H2O  (cytosol)
   Genes: k79_274_70

85. R hydroxy phenyl acyl CoA thioesterase  C101
   3 Hydroxy 4Z decenoyl CoA + H2O => 3 Hydroxy 4Z decenic acid + Coenzyme A + H+  (cytosol)

86. R 3 Hydroxyacid Acyl CoA Synthetase  C160
   3 Hydroxyhexadecanoic acid + ATP + Coenzyme A => 3 Hydroxyhexadecanoyl CoA + AMP + Diphosphate  (cytosol)
   Genes: k79_89_33

87. 3 hydroxyacyl Coa dehydratase   3R  3 hydroxyhexadecanoyl CoA
   3 Hydroxyhexadecanoyl CoA <=> H2O + Trans-Hexadec-2-enoyl-CoA  (cytosol)
   Genes: k79_274_70

88. R hydroxy acyl CoA thioesterase  C160
   3 Hydroxyhexadecanoyl CoA + H2O => 3 Hydroxyhexadecanoic acid + Coenzyme A + H+  (cytosol)

89. R 3 Hydroxyacid Acyl CoA Synthetase  C50
   3 Hydroxypentanoic acid + ATP + Coenzyme A => 3 Hydroxpypentoyl CoA + AMP + Diphosphate  (cytosol)
   Genes: k79_89_33

90. 3 hydroxyacyl Coa dehydratase   3R  3 hydroxypentanoyl CoA
   3 Hydroxpypentoyl CoA <=> H2O + Pent-2-enoyl-CoA  (cytosol)
   Genes: k79_274_70

91. R hydroxy acyl CoA thioesterase  C50
   3 Hydroxpypentoyl CoA + H2O => 3 Hydroxypentanoic acid + Coenzyme A + H+  (cytosol)

92. R 3 Hydroxyacid Acyl CoA Synthetase  Acetylthio C40
   3 Hydroxy 4 acetylthiobutanoic acid + ATP + Coenzyme A => 3 Hydroxy 4 acetylthiobutanyl CoA + AMP + Diphosphate  (cytosol)
   Genes: k79_89_33

93. 3 hydroxyacyl Coa dehydratase   3R  3 hydroxy 4 acetylthiobutanoyl CoA
   3 Hydroxy 4 acetylthiobutanyl CoA <=> 4 acetylthiobut 2 enoyl CoA + H2O  (cytosol)
   Genes: k79_274_70

94. R hydroxy acetylthio acyl CoA thioesterase  Acetylthio C40
   3 Hydroxy 4 acetylthiobutanyl CoA + H2O => 3 Hydroxy 4 acetylthiobutanoic acid + Coenzyme A + H+  (cytosol)